One subsystem of iFX1172 (FengxuSysbio/eciFX1172), a genome-scale metabolic model of an organism or community that the file does not name: 3 reactions and 3 genes.
The model file names no subsystems; reactions are grouped by the subsystem or pathway that their identifiers have in BiGG, VMH, KEGG or MetaCyc, so a group may be only a fragment of its pathway.

reaction | equation | compartment | EC | gene rule | PMID
acetate kinase | Acetate + ATP => Acetyl phosphate + ADP | cytoplasm | 2.7.2.1 | GA0070618_3119 | -
acetyl-CoA synthetase | Acetate + ATP + CoA => Acetyl-CoA + AMP + Diphosphate | cytoplasm | 6.2.1.1 | GA0070618_1593 | -
phosphotransacetylase | Acetyl-CoA + Phosphate => Acetyl phosphate + CoA | cytoplasm | 2.3.1.8 | GA0070618_3120 | -

Subsystem: Pyruvate metabolism